A KEGG organism pathway
Organism: Helicobacter pylori 2017 (Prokaryotes > Bacteria > Campylobacterota > Helicobacter)
Projected from a reference pathway through KEGG orthologs, so not all of it need apply to this organism.
Only part of this genome's gene assignments is listed here.

Reaction sequence 1
1. GDP-mannose => GDP-4-dehydro-6-deoxy-D-mannose. GDP-mannose <=> GDP-4-dehydro-6-deoxy-D-mannose + H2O (R00888, EC 4.2.1.47). Catalysed by GDPmannose 4,6-dehydratase: gmd (hp2017_0044).
2. GDP-4-dehydro-6-deoxy-D-mannose => GDP-L-fucose. GDP-L-fucose + NADP+ <=> GDP-4-dehydro-6-deoxy-D-mannose + NADPH + H+ (R05692, EC 1.1.1.271). Catalysed by GDP-L-fucose synthase: hp2017_0045.

Reaction sequence 2 (genes listed for only part of it)
1. D-Mannose => D-Mannose 6-phosphate. Reaction R01326.
2. D-Mannose 6-phosphate <=> D-Mannose 1-phosphate (R01818, EC 5.4.2.8). Catalysed by phosphomannomutase / phosphoglucomutase: hp2017_1233.
3. D-Mannose 1-phosphate => GDP-mannose. GTP + D-Mannose 1-phosphate <=> Diphosphate + GDP-mannose (R00885, EC 2.7.7.13). Catalysed by mannose-1-phosphate guanylyltransferase: manC (hp2017_0043).

Further reactions
D-Fructose 1,6-bisphosphate => D-Fructose 6-phosphate. D-Fructose 1,6-bisphosphate + H2O <=> D-Fructose 6-phosphate + Orthophosphate (R00762, EC 3.1.3.11). Catalysed by fructose-1,6-bisphosphatase I: fbp (hp2017_1483).
D-Fructose 1,6-bisphosphate <=> D-Glyceraldehyde 3-phosphate. D-Fructose 1,6-bisphosphate <=> Glycerone phosphate + D-Glyceraldehyde 3-phosphate (R01068, EC 4.1.2.13). Catalysed by fructose-bisphosphate aldolase, class II: fba (hp2017_0180).
D-Glyceraldehyde 3-phosphate <=> Glycerone phosphate (R01015, EC 5.3.1.1). Catalysed by triosephosphate isomerase (TIM): tpiA (hp2017_0198).
D-Fructose 1-phosphate <=> Glycerone phosphate + D-Glyceraldehyde (R02568, EC 4.1.2.13). Catalysed by fructose-bisphosphate aldolase, class II: fba.
L-Fuculose 1-phosphate => (S)-Lactaldehyde + Glycerone phosphate. L-Fuculose 1-phosphate <=> Glycerone phosphate + (S)-Lactaldehyde (R02262, EC 4.1.2.17). Catalysed by L-fuculose-phosphate aldolase: hp2017_0119.
D-Allose 6-phosphate <=> D-Allulose 6-phosphate (R09030, EC 5.3.1.6). Catalysed by ribose 5-phosphate isomerase B: rpi (hp2017_0561).

Name of this pathway: Fructose and mannose metabolism - Helicobacter pylori 2017
KEGG pathway hpq00051
Class: Metabolism > Carbohydrate metabolism

Modules complete in this genome
GDP-L-Fuc biosynthesis, GDP-Man => GDP-L-Fuc (M01016)
